141 (SBRG/bigg_models): Lysine Metabolism
Organism: an organism or community that the file does not name
3 reactions and 3 genes.

1. Piperideine dehydrogenase (PPRDNDH), EC 1.5.1
   NAD+ + Piperideine + 2 H2O → NADH + H+ + 5-Aminopentanoate  (cytosol)
   Genes: ECOK1_3548

2. Glutarate-semialdehyde:NAD+ oxidoreductase (OXPTNDH), EC 1.2.1.20
   NAD+ + 5-Oxopentanoate + H2O ⇌ NADH + Glutarate + 2 H+  (cytosol)
   Genes: ECOK1_3027

3. Glutaryl-CoA synthetase (GLCOAS), EC 6.2.1.6
   Glutarate + CoA + ATP → Phosphate + Glutaryl-CoA + ADP  (cytosol)
   Genes: ECOK1_0728